A KEGG organism pathway
Organism: Psychrobacter sp. PRwf-1 (Prokaryotes > Bacteria > other Gammaproteobacteria > Psychrobacter)
Projected from a reference pathway through KEGG orthologs, so not all of it need apply to this organism.

Reaction sequence 1
(1) Tetrahydrofolate <=> 5,10-Methylenetetrahydrofolate. 5,10-Methylenetetrahydrofolate + Glycine + H2O <=> Tetrahydrofolate + L-Serine (R00945, EC 2.1.2.1). Catalysed by glycine hydroxymethyltransferase: PsycPRwf_2083.
(2) 5,10-Methylenetetrahydrofolate <=> 5,10-Methenyltetrahydrofolate. 5,10-Methylenetetrahydrofolate + NADP+ <=> 5,10-Methenyltetrahydrofolate + NADPH (R01220, EC 1.5.1.5). Catalysed by methylenetetrahydrofolate dehydrogenase (NADP+) / methenyltetrahydrofolate cyclohydrolase: PsycPRwf_1815.
(3) 5,10-Methenyltetrahydrofolate <=> 10-Formyltetrahydrofolate. 5,10-Methenyltetrahydrofolate + H2O <=> 10-Formyltetrahydrofolate + H+ (R01655, EC 3.5.4.9). Catalysed by methylenetetrahydrofolate dehydrogenase (NADP+) / methenyltetrahydrofolate cyclohydrolase: PsycPRwf_1815.
(4) 10-Formyltetrahydrofolate <=> Tetrahydrofolate. Tetrahydrofolate + Formate + ATP <=> ADP + Orthophosphate + 10-Formyltetrahydrofolate (R00943, EC 6.3.4.3). Catalysed by formate--tetrahydrofolate ligase: PsycPRwf_2355.

Reaction sequence 2 (genes listed for only part of it)
(1) L-Methionine => S-Adenosyl-L-methionine. Orthophosphate + Diphosphate + S-Adenosyl-L-methionine <=> ATP + L-Methionine + H2O (R00177, EC 2.5.1.6). Catalysed by S-adenosylmethionine synthetase: PsycPRwf_0879.
(2) S-Adenosyl-L-methionine => S-Adenosyl-L-homocysteine. Reaction R04858. No gene is listed for this step.
(3) S-Adenosyl-L-homocysteine => L-Homocysteine. S-Adenosyl-L-homocysteine + H2O <=> Adenosine + L-Homocysteine (R00192, EC 3.13.2.1). Catalysed by adenosylhomocysteinase: PsycPRwf_0915.
(4) L-Serine + L-Homocysteine => L-Cystathionine. Reaction R01290. No gene is listed for this step.

Further reactions
Betaine aldehyde => Betaine. Betaine aldehyde + NAD+ + H2O <=> Betaine + NADH + 2 H+ (R02565, EC 1.2.1.8). Catalysed by betaine-aldehyde dehydrogenase: PsycPRwf_0742.
Betaine aldehyde => Betaine. Betaine aldehyde + NADP+ + H2O <=> Betaine + NADPH + 2 H+ (R02566, EC 1.2.1.8). Catalysed by betaine-aldehyde dehydrogenase: PsycPRwf_0742.
5-Methyltetrahydrofolate <=> Tetrahydrofolate. 5-Methyltetrahydrofolate + L-Homocysteine <=> Tetrahydrofolate + L-Methionine (R00946, EC 2.1.1.13). Catalysed by 5-methyltetrahydrofolate--homocysteine methyltransferase: PsycPRwf_0595.
Tetrahydrofolate <=> 5,10-Methylenetetrahydrofolate. [Protein]-S8-aminomethyldihydrolipoyllysine + Tetrahydrofolate <=> Dihydrolipoylprotein + 5,10-Methylenetetrahydrofolate + Ammonia (R04125, EC 2.1.2.10). Catalysed by glycine cleavage system T protein (aminomethyltransferase): PsycPRwf_1722.
5,10-Methylenetetrahydrofolate <=> Dihydrofolate. dUMP + 5,10-Methylenetetrahydrofolate <=> Dihydrofolate + dTMP (R02101, EC 2.1.1.45). Catalysed by thymidylate synthase: PsycPRwf_2331.
Dihydrofolate <=> Tetrahydrofolate. Tetrahydrofolate + NAD+ <=> Dihydrofolate + NADH + H+ (R00936, EC 1.5.1.3). Catalysed by dihydrofolate reductase: PsycPRwf_2332.
Dihydrofolate <=> Tetrahydrofolate. Tetrahydrofolate + NADP+ <=> Dihydrofolate + NADPH + H+ (R00939, EC 1.5.1.3). Catalysed by dihydrofolate reductase: PsycPRwf_2332.
5,10-Methylenetetrahydrofolate => 5-Methyltetrahydrofolate. 5-Methyltetrahydrofolate + NAD+ <=> 5,10-Methylenetetrahydrofolate + NADH + H+ (R07168, EC 1.5.1.54). Catalysed by methylenetetrahydrofolate reductase (NADH): PsycPRwf_0914.
5,10-Methenyltetrahydrofolate => Folinic acid. Folinic acid <=> 5,10-Methenyltetrahydrofolate + H2O (R02300, EC 2.1.2.10). Catalysed by glycine cleavage system T protein (aminomethyltransferase): PsycPRwf_1722.
Folinic acid => 5,10-Methenyltetrahydrofolate. ATP + Folinic acid + H+ <=> ADP + Orthophosphate + 5,10-Methenyltetrahydrofolate (R02301, EC 6.3.3.2). Catalysed by 5-formyltetrahydrofolate cyclo-ligase: PsycPRwf_1976.
5,10-Methenyltetrahydrofolate => Tetrahydrofolate. 5'-Phosphoribosylglycinamide + 5,10-Methenyltetrahydrofolate + H2O <=> 5'-Phosphoribosyl-N-formylglycinamide + Tetrahydrofolate (R04326, EC 2.1.2.2). Catalysed by phosphoribosylglycinamide formyltransferase 1: PsycPRwf_1441.
10-Formyltetrahydrofolate => Tetrahydrofolate. 10-Formyltetrahydrofolate + H2O <=> Formate + Tetrahydrofolate (R00944, EC 3.5.1.10). Catalysed by formyltetrahydrofolate deformylase: PsycPRwf_0414.
10-Formyltetrahydrofolate <=> Tetrahydrofolate. 10-Formyltetrahydrofolate + 5'-Phosphoribosylglycinamide <=> Tetrahydrofolate + 5'-Phosphoribosyl-N-formylglycinamide (R04325, EC 2.1.2.2). Catalysed by phosphoribosylglycinamide formyltransferase 1: PsycPRwf_1441.
10-Formyltetrahydrofolate <=> Tetrahydrofolate. 10-Formyltetrahydrofolate + 1-(5'-Phosphoribosyl)-5-amino-4-imidazolecarboxamide <=> Tetrahydrofolate + 1-(5'-Phosphoribosyl)-5-formamido-4-imidazolecarboxamide (R04560, EC 2.1.2.3). Catalysed by phosphoribosylaminoimidazolecarboxamide formyltransferase / IMP cyclohydrolase: PsycPRwf_1624.
Folate => Tetrahydrofolate. Tetrahydrofolate + 2 NAD+ <=> Folate + 2 NADH + 2 H+ (R00937, EC 1.5.1.3). Catalysed by dihydrofolate reductase: PsycPRwf_2332.
Folate => Tetrahydrofolate. Tetrahydrofolate + 2 NADP+ <=> Folate + 2 NADPH + 2 H+ (R00940, EC 1.5.1.3). Catalysed by dihydrofolate reductase: PsycPRwf_2332.
Folate <=> Dihydrofolate. Dihydrofolate + NAD+ <=> Folate + NADH + H+ (R02235, EC 1.5.1.3). Catalysed by dihydrofolate reductase: PsycPRwf_2332.
Folate <=> Dihydrofolate. Dihydrofolate + NADP+ <=> Folate + NADPH + H+ (R02236, EC 1.5.1.3). Catalysed by dihydrofolate reductase: PsycPRwf_2332.

Other genes on the map
PsycPRwf_1725: glycine dehydrogenase (decarboxylating) alpha subunit [K00281; EC 1.4.4.2]
PsycPRwf_0268: dihydrolipoamide dehydrogenase [K00382; EC 1.8.1.4]
PsycPRwf_1769: pyridine nucleotide-disulfide oxidoreductase dimerization region [K00382; EC 1.8.1.4]
PsycPRwf_1723: glycine cleavage system H protein [K02437]

The pathway described above: One carbon pool by folate - Psychrobacter sp. PRwf-1
KEGG pathway prw00670
Class: Metabolism > Metabolism of cofactors and vitamins

Modules complete in this genome
C1-unit interconversion, prokaryotes (M00140)
Glycine cleavage system (M00621)
